Phosphonate and phosphinate metabolism - Yersinia enterocolitica WA
KEGG pathway yew00440
Organism: Yersinia enterocolitica WA (Prokaryotes > Bacteria > Enterobacteria > Yersinia)
Derived from the reference map by orthology, which does not show that the pathway is active here.
Class: Metabolism > Metabolism of other amino acids

Natural products containing carbon-phosphorous bonds, so-called C-P compounds, are derivatives of phosphonate and phosphinate with substitution of alkyl group for hydrogen of phosphorus-hydrogen bonds. C-P compounds have been found in many organisms, but only protists and bacteria, mostly Actinobacteria, have biosynthetic capacity. A common reaction in the biosynthetic pathway is C-P bond forming reaction from phosphoenolpyruvate (PEP) to phosphonopyruvate (PnPy) catalyzed by PEP phosphomutase. 2-Aminoethylphosphonate (AEP) is the most abundant C-P compound in the natural world. AEP derivatives include phosphonoprotein, phosphonoglycan, and phosphonolipid. Other known C-P compounds are bioactive substances used in medicine (antibiotics) and agriculture (herbicide) such as fosfomycin, FR-33289, rhizocticin, and bialaphos.

Reactions:
Methylphosphonate => alpha-D-Ribose 1-methylphosphonate 5-triphosphate. ATP + Methylphosphonate <=> alpha-D-Ribose 1-methylphosphonate 5-triphosphate + Adenine (R10185, EC 2.7.8.37). Catalysed by alpha-D-ribose 1-methylphosphonate 5-triphosphate synthase subunit PhnL: phnL (CH47_3004); alpha-D-ribose 1-methylphosphonate 5-triphosphate synthase subunit PhnI: CH47_3001; alpha-D-ribose 1-methylphosphonate 5-triphosphate synthase subunit PhnH: phnH (CH47_3000); alpha-D-ribose 1-methylphosphonate 5-triphosphate synthase subunit PhnG: phnG (CH47_2999).
alpha-D-Ribose 1-methylphosphonate 5-triphosphate => alpha-D-Ribose 1-methylphosphonate 5-phosphate. alpha-D-Ribose 1-methylphosphonate 5-triphosphate + H2O <=> alpha-D-Ribose 1-methylphosphonate 5-phosphate + Diphosphate (R10186, EC 3.6.1.63). Catalysed by alpha-D-ribose 1-methylphosphonate 5-triphosphate diphosphatase: phnM (CH47_3005).
alpha-D-Ribose 1-methylphosphonate 5-phosphate => Methane + alpha-D-Ribose 1,2-cyclic phosphate 5-phosphate. alpha-D-Ribose 1-methylphosphonate 5-phosphate + S-Adenosyl-L-methionine + Reduced acceptor <=> alpha-D-Ribose 1,2-cyclic phosphate 5-phosphate + Methane + L-Methionine + 5'-Deoxyadenosine + Acceptor (R10204, EC 4.7.1.1). Catalysed by alpha-D-ribose 1-methylphosphonate 5-phosphate C-P lyase: phnJ (CH47_3002).
alpha-D-Ribose 1,2-cyclic phosphate 5-phosphate => D-Ribose 1,5-bisphosphate. alpha-D-Ribose 1,2-cyclic phosphate 5-phosphate + H2O <=> D-Ribose 1,5-bisphosphate (R10205, EC 3.1.4.55). Catalysed by phosphoribosyl 1,2-cyclic phosphate phosphodiesterase: phnP (CH47_3007).
